One subsystem of 376_genome (pavan-kumar-s/community_modelling), a genome-scale metabolic model of an organism or community that the file does not name: 15 reactions and 4 genes.

reaction | equation | compartment | EC | gene rule | PMID
L-serine ammonia-lyase | L-Serine -> Pyruvate + NH3 | cytosol | 4.3.1.17, 4.2.1.13 | - | -
pyruvate:pyruvate acetaldehydetransferase (decarboxylating) | 2 Pyruvate + H+ -> CO2 + ALCTT | cytosol | 2.2.1.6, 4.1.3.18 | NODE_1_1894922_1896619 | -
2-Acetolactate pyruvate-lyase (carboxylating) | ALCTT + TPP <-> Pyruvate + 2-Hydroxyethyl-ThPP | cytosol | 2.2.1.6, 4.1.3.18 | NODE_1_1894922_1896619 | -
pyruvate:thiamin diphosphate acetaldehydetransferase (decarboxylating) | Pyruvate + H+ + TPP -> CO2 + 2-Hydroxyethyl-ThPP | cytosol | 2.2.1.6, 4.1.3.18 | NODE_1_1894922_1896619 | -
(S)-2-Aceto-2-hydroxybutanoate pyruvate-lyase (carboxylating) | 2-Hydroxyethyl-ThPP + 2-Oxobutyrate <-> TPP + 2-Aceto-2-hydroxybutanoate | cytosol | 2.2.1.6, 4.1.3.18 | NODE_1_1894922_1896619 | -
(S)-2-Acetolactate pyruvate-lyase (carboxylating) | TPP + (2S)-2-hydroxy-2-methyl-3-oxobutanoate <-> Pyruvate + 2-Hydroxyethyl-ThPP | cytosol | 2.2.1.6, 4.1.3.18 | NODE_1_1894922_1896619 | -
pyruvate:2-oxobutanoate acetaldehydetransferase (decarboxylating) | Pyruvate + H+ + 2-Oxobutyrate -> CO2 + 2-Aceto-2-hydroxybutanoate | cytosol | 2.2.1.6, 4.1.3.18 | NODE_1_1894922_1896619 | -
pyruvate:pyruvate acetaldehydetransferase (decarboxylating) | 2 Pyruvate + H+ -> CO2 + (2S)-2-hydroxy-2-methyl-3-oxobutanoate | cytosol | 2.2.1.6, 4.1.3.18 | NODE_1_1894922_1896619 | -
L-Leucine:2-oxoglutarate aminotransferase | 2-Oxoglutarate + L-Leucine <-> L-Glutamate + 4MOP | cytosol | 2.6.1.6, 2.6.1.42 | NODE_1_1523756_1524940 or NODE_10_176533_175523 | -
L-Valine:2-oxoglutarate aminotransferase | 2-Oxoglutarate + L-Valine <-> L-Glutamate + 3-Methyl-2-oxobutanoate | cytosol | 2.6.1.6, 2.6.1.42 | NODE_1_1523756_1524940 or NODE_10_176533_175523 | -
L-Isoleucine:2-oxoglutarate aminotransferase | 2-Oxoglutarate + L-Isoleucine <-> L-Glutamate + 3MOP | cytosol | 2.6.1.6, 2.6.1.42 | NODE_1_1523756_1524940 or NODE_10_176533_175523 | -
2,3-Dihydroxy-3-methylbutanoate hydro-lyase | 2,3-Dihydroxy-isovalerate -> H2O + 3-Methyl-2-oxobutanoate | cytosol | 4.2.1.9 | NODE_1_1893026_1894807 | -
(R)-2,3-Dihydroxy-3-methylpentanoate hydro-lyase | 2,3-Dihydroxy-3-methylvalerate -> H2O + 3MOP | cytosol | 4.2.1.9 | NODE_1_1893026_1894807 | -
dihydroxy-acid dehydratase (2,3-dihydroxy-3-methylpentanoate) | 2,3-Dihydroxy-3-methylvalerate -> H2O + (R)-2-Oxo-3-methylpentanoate | cytosol | 4.2.1.9 | NODE_1_1893026_1894807 | -
(R)-2,3-Dihydroxy-3-methylbutanoate hydro-lyase | (2R)-2,3-dihydroxy-3-methylbutanoate -> H2O + 3-Methyl-2-oxobutanoate | cytosol | 4.2.1.9 | NODE_1_1893026_1894807 | -

Genes: NODE_1_1894922_1896619, NODE_1_1523756_1524940, NODE_10_176533_175523, NODE_1_1893026_1894807

Subsystem: L-isoleucine biosynthesis I (from threonine)